One subsystem of EMBL GEMs Bacillus atrophaeus SRCM101359, a genome-scale metabolic model of Bacillus atrophaeus SRCM101359: 10 reactions and 15 genes.
The model file names no subsystems; reactions are grouped by the subsystem or pathway that their identifiers have in BiGG, VMH, KEGG or MetaCyc, so a group may be only a fragment of its pathway.

1. Oxoglutarate dehydrogenase (dihydrolipoamide S-succinyltransferase), EC 2.3.1.61
   CoA + S Succinyldihydrolipoamide => Succinyl-CoA + Dihydrolipoamide  (cytosol)

2. Succinyl-CoA synthetase (ADP-forming), EC 6.2.1.5
   ATP + CoA + Succinate <=> ADP + Phosphate + Succinyl-CoA  (cytosol)
   Genes: sucD and sucC

3. Fumarase, EC 4.2.1.2
   Fumarate + H2O <=> L-Malate  (cytosol)
   Genes: fumC

4. Malate dehydrogenase, EC 1.1.1.37
   L-Malate + NAD+ <=> H+ + NADH + Oxaloacetate  (cytosol)
   Genes: mdh

5. Citrate synthase, EC 2.3.3.3
   Acetyl-CoA + H2O + Oxaloacetate => Citrate + CoA + H+  (cytosol)
   Genes: citZ or WP_088116822.1

6. Aconitase, EC 4.2.1.3
   Citrate <=> Isocitrate  (cytosol)
   Genes: WP_088117286.1

7. Isocitrate dehydrogenase (NADP), EC 1.1.1.42
   Isocitrate + NADP+ <=> 2-Oxoglutarate + CO2 + NADPH  (cytosol)
   Genes: icd

8. 2-Oxogluterate dehydrogenase, EC 2.3.1.61
   2-Oxoglutarate + CoA + NAD+ => CO2 + NADH + Succinyl-CoA  (cytosol)
   Genes: WP_088117097.1 and WP_088117382.1 and WP_088117383.1

9. 2 oxoglutarate decarboxylase, EC 4.1.1.71
   2-Oxoglutarate + H+ => CO2 + Succinic semialdehyde  (cytosol)
   Genes: WP_088117822.1

10. Succinate dehydrogenase, EC 1.3.5.1
   FADH2 + Fumarate => FAD + Succinate  (cytosol)
   Genes: sdhC and sdhA and sdhB

Genes: WP_088117286.1, WP_088117097.1, WP_088117382.1, WP_088117383.1, citZ, WP_088116822.1, fumC, icd, mdh, WP_088117822.1, sdhC, sdhA, sdhB, sucD, sucC

Subsystem: Citric Acid Cycle